Exchange/demand reaction in Campylobacter coli H9
Subsystem of AGORA2 Campylobacter coli H9, a genome-scale metabolic model of Campylobacter coli H9, version 2.01. It holds 119 reactions and 108 genes.

- ATP + Water => ADP + proton + hydrogenphosphate in the cytosol. Demand for ATP, Cytosolic, no gene assigned. MetaNetX MNXR892.
- => DNA replication in the cytosol. DNA replication, encoded by unknown gene and (CCO94_RS04150 or FOC43_RS02270 [WP_002777084.1] or WP_002844661.1 or CCO94_RS07060) and unknown gene and (WP_002788054.1 or CCO94_RS03920) and CCO94_RS06085 and CCO94_RS05670 and unknown genes and (WP_002844663.1 or WP_002781958.1 or CCO94_RS07050 or CCO94_RS04720) and (CCO94_RS06420 or topA [WP_002789823.1]) and unknown gene and CCO94_RS06175 and unknown genes and CCO94_RS05925 and CCO94_RS03325 and unknown gene and CCO94_RS06180 and unknown genes and FOC43_RS07030 [WP_002779410.1] and unknown gene.
- => Protein biosynthesis in the cytosol. Protein biosynthesis, encoded by CCO94_RS01225 and unknown gene and CCO94_RS02400 and CCO94_RS06340 and (WP_002794313.1 or CCO94_RS03620) and CCO94_RS06355 and CCO94_RS07990 and CCO94_RS06405 and CCO94_RS06335 and CCO94_RS04995 and CCO94_RS04860 and CCO94_RS06310 and CCO94_RS00815 and CCO94_RS02665 and CCO94_RS00820 and CCO94_RS01155 and CCO94_RS01750 and CCO94_RS06065 and unknown gene and CCO94_RS06380 and CCO94_RS06345 and CCO94_RS07980 and CCO94_RS01305 and CCO94_RS06385 and CCO94_RS07965 and CCO94_RS01300 and CCO94_RS03785 and CCO94_RS06315 and CCO94_RS04250 and CCO94_RS06390 and CCO94_RS06320 and CCO94_RS05000 and CCO94_RS06805 and CCO94_RS04095 and CCO94_RS05870 and CCO94_RS02840 and CCO94_RS06650 and CCO94_RS01970 and CCO94_RS00750 and CCO94_RS01435 and unknown gene and CCO94_RS07335 and CCO94_RS06045 and CCO94_RS02290 and CCO94_RS06665 and CCO94_RS07970 and CCO94_RS07975 and CCO94_RS04145 and CCO94_RS04155 and CCO94_RS00925 and CCO94_RS06370 and CCO94_RS00505 and CCO94_RS06715 and CCO94_RS06325 and CCO94_RS01230 and CCO94_RS04100 and CCO94_RS06360 and CCO94_RS02035 and CCO94_RS06015 and CCO94_RS01295 and CCO94_RS05745 and CCO94_RS00410 and CCO94_RS08065 and CCO94_RS03440 and CCO94_RS06365 and CCO94_RS05775 and CCO94_RS06710 and CCO94_RS06400 and CCO94_RS00155 and CCO94_RS04855 and CCO94_RS06395 and CCO94_RS07415 and CCO94_RS06350 and CCO94_RS06330 and CCO94_RS02835 and CCO94_RS06375 and (CCO94_RS00615 or fmt [WP_002779405.1]).
- => RNA transcription in the cytosol. RNA transcription, encoded by CCO94_RS02340 and unknown gene and (CCO94_RS01965 or rnpA [WP_002776865.1]) and (CCO94_RS01330 or rpoD [WP_002778994.1]) and unknown gene and CCO94_RS01285 and unknown gene and CCO94_RS06060 and CCO94_RS01290 and CCO94_RS07985 and CCO94_RS03715 and (CCO94_RS04705 or rnc [WP_002778874.1]) and CCO94_RS07320.
Boundary reactions, cytosol, leaves the system: 4-Hydroxy-benzyl alcohol; 5-deoxyribose; 5-Methylthio-D-ribose.
Boundary reactions, cytosol, both ways: 4,5-dihydroxy-2,3-pentanedione; Produced biomass.
Boundary reactions, extracellular space, both ways: (S)-propane-1,2-diol; meso-2,6-Diaminoheptanedioate; 4-Aminobenzoate; 7-Aminoclonazepam; chenodeoxycholate; Acetate; Adenine; 2-Oxoglutarate; L-alanyl-L-aspartate; L-alanyl-L-glutamine; L-alanyl-L-glutamate; L-alanylglycine; L-alanyl-L-histidine; L-alanyl-L-leucine; L-alanyl-L-threonine; 7-Amino Nitrozepam; L-asparagine; arsenite; arsenate; L-aspartate; Biotin; benzoate; Benzamide; calcium(2+); Cadmium; L-cysteinylglycine; Chloramphenicol; Cholate; Chloride; Carbon dioxide; Co2+; Cu2+; L-cysteine; Clonazepam; deoxycholic acid; laurate; glycochenodeoxycholate; Fe2+; Fe3+; Folate; L-fucose; Fumarate; D-Galactose; D-Glucosamine; glycolaldehyde; glycocholate; D-glucose; L-glutamine; L-glutamate; Glycine; Glycyl-L-asparagine; Glycyl-L-aspartate; Gly-Cys; Glycyl-L-glutamine; Glycyl-L-glutamate; Glycylleucine; Glycyl-L-methionine; Glycylphenylalanine; Glycylproline; Glycyl-L-tyrosine; proton; Water; Hydrogen sulfide; Hg2+; Hypoxanthine; L-isoleucine; potassium; D-lactate; L-lactate; L-leucine; L-malate; D-Methionine; L-methionine; L-methionyl-L-alanine; L-methionine-R-sulfoxide; L-Methionine Sulfoxide; magnesium; Mn2+; Menaquinone 7; Sodium; Nicotinamide; Nitrosochloramphenicol; Ammonium; Nitrazepam, Benzalin, Neozepam; O2; oxalate(2-); Lead; Protoheme; hydrogenphosphate; (R)-Pantothenate; Propionate; Diphosphate; L-proline; Pyridoxamine; Pyridoxal; Pyridoxine; Pyruvate; Riboflavin; L-serine; sulfate; Spermidine; Succinate; Taurine; taurocholate; taurochenodeoxycholate; Taurodeoxycholic acid; Thiamin; tetradecanoate (n-C14:0); L-valine; Zinc.